A KEGG organism pathway
Organism: Microbulbifer sp. A4B17 (Prokaryotes > Bacteria > other Gammaproteobacteria > Microbulbifer) (part 2 of 2)
Projected from a reference pathway through KEGG orthologs, so not all of it need apply to this organism.

Reaction sequence 15 (genes listed for only part of it):
Step 3: 5-Amino-6-(5'-phosphoribosylamino)uracil => 5-Amino-6-(5'-phospho-D-ribitylamino)uracil. 5-Amino-6-(5'-phospho-D-ribitylamino)uracil + NADP+ <=> 5-Amino-6-(5'-phosphoribosylamino)uracil + NADPH + H+ (R03458, EC 1.1.1.193). Catalysed by diaminohydroxyphosphoribosylaminopyrimidine deaminase / 5-amino-6-(5-phosphoribosylamino)uracil reductase: ribD.
Step 4: 5-Amino-6-(5'-phospho-D-ribitylamino)uracil => 5-Amino-6-(1-D-ribitylamino)uracil. Reaction R07280. No gene is listed for this step.
Step 5: New starting compound: D-Ribulose 5-phosphate => L-3,4-Dihydroxybutan-2-one 4-phosphate. D-Ribulose 5-phosphate <=> L-3,4-Dihydroxybutan-2-one 4-phosphate + Formate (R07281, EC 4.1.99.12). Catalysed by 3,4-dihydroxy 2-butanone 4-phosphate synthase / GTP cyclohydrolase II: ribB.
Step 6: 5-Amino-6-(1-D-ribitylamino)uracil + L-3,4-Dihydroxybutan-2-one 4-phosphate => 6,7-Dimethyl-8-(D-ribityl)lumazine. 5-Amino-6-(1-D-ribitylamino)uracil + L-3,4-Dihydroxybutan-2-one 4-phosphate <=> 6,7-Dimethyl-8-(D-ribityl)lumazine + 2 H2O + Orthophosphate (R04457, EC 2.5.1.78). Catalysed by 6,7-dimethyl-8-ribityllumazine synthase: BTJ40_19120.
Step 7: 6,7-Dimethyl-8-(D-ribityl)lumazine => Riboflavin. 2 6,7-Dimethyl-8-(D-ribityl)lumazine <=> Riboflavin + 5-Amino-6-(1-D-ribitylamino)uracil (R00066, EC 2.5.1.9). Catalysed by riboflavin synthase: BTJ40_19130.
Step 8: Riboflavin => FMN. ATP + Riboflavin <=> ADP + FMN (R00549, EC 2.7.1.26). Catalysed by riboflavin kinase / FMN adenylyltransferase: BTJ40_02960.
Step 9: FMN => FAD. ATP + FMN <=> Diphosphate + FAD (R00161, EC 2.7.7.2). Catalysed by riboflavin kinase / FMN adenylyltransferase: BTJ40_02960.

Reaction sequence 16 (genes listed for only part of it):
Step 1: Cob(II)yrinate a,c diamide => Adenosyl cobyrinate a,c diamide. 2 ATP + 2 Cob(II)yrinate a,c diamide + [Reduced NADPH---hemoprotein reductase] <=> 2 Triphosphate + 2 Adenosyl cobyrinate a,c diamide + [Oxidized NADPH---hemoprotein reductase] (R12184, EC 2.5.1.17). Catalysed by cob(I)alamin adenosyltransferase: cobO (BTJ40_10305).
Step 2: Adenosyl cobyrinate a,c diamide => Adenosyl cobyrinate hexaamide. Adenosyl cobyrinate a,c diamide + 4 L-Glutamine + 4 ATP + 4 H2O <=> Adenosyl cobyrinate hexaamide + 4 L-Glutamate + 4 Orthophosphate + 4 ADP (R05225, EC 6.3.5.10). Catalysed by adenosylcobyric acid synthase: BTJ40_10310.
Step 3: Adenosyl cobyrinate hexaamide => Adenosyl cobinamide. Reaction R07302. No gene is listed for this step.
Step 4: Adenosyl cobinamide => Adenosyl cobinamide phosphate. Adenosyl cobinamide + ATP <=> Adenosyl cobinamide phosphate + ADP (R05221, EC 2.7.1.156). Catalysed by adenosylcobinamide kinase / adenosylcobinamide-phosphate guanylyltransferase: BTJ40_10325. Alternatively: Adenosyl cobinamide + GTP <=> Adenosyl cobinamide phosphate + GDP (R06558, EC 2.7.1.156). Catalysed by adenosylcobinamide kinase / adenosylcobinamide-phosphate guanylyltransferase: BTJ40_10325.
Step 5: Adenosyl cobinamide phosphate => Adenosine-GDP-cobinamide. Adenosyl cobinamide phosphate + GTP <=> Adenosine-GDP-cobinamide + Diphosphate (R05222, EC 2.7.7.62). Catalysed by adenosylcobinamide kinase / adenosylcobinamide-phosphate guanylyltransferase: BTJ40_10325.
Step 6: New starting compound: Dimethylbenzimidazole => N1-(5-Phospho-alpha-D-ribosyl)-5,6-dimethylbenzimidazole. Nicotinate D-ribonucleotide + Dimethylbenzimidazole <=> Nicotinate + N1-(5-Phospho-alpha-D-ribosyl)-5,6-dimethylbenzimidazole + H+ (R04148, EC 2.4.2.21). Catalysed by nicotinate-nucleotide--dimethylbenzimidazole phosphoribosyltransferase: cobT (BTJ40_10330).
Step 7: N1-(5-Phospho-alpha-D-ribosyl)-5,6-dimethylbenzimidazole => alpha-Ribazole. N1-(5-Phospho-alpha-D-ribosyl)-5,6-dimethylbenzimidazole + H2O <=> alpha-Ribazole + Orthophosphate (R04594, EC 3.1.3.73). Catalysed by alpha-ribazole phosphatase: BTJ40_10335.
Step 8: Adenosine-GDP-cobinamide + alpha-Ribazole => Cobamide coenzyme. Cobamide coenzyme + GMP <=> Adenosine-GDP-cobinamide + alpha-Ribazole (R05223, EC 2.7.8.26). Catalysed by adenosylcobinamide-GDP ribazoletransferase: cobS (BTJ40_10340).

Reaction sequence 17 (genes listed for only part of it):
Step 1: Sulfur-carrier protein => Adenylyl-[sulfur-carrier protein]. Sulfur-carrier protein + ATP <=> Adenylyl-[sulfur-carrier protein] + Diphosphate (R07459, EC 2.7.7.73). Catalysed by sulfur carrier protein ThiS adenylyltransferase: BTJ40_16205.
Step 2: Adenylyl-[sulfur-carrier protein] => Thiocarboxy-[sulfur-carrier protein]. [Enzyme]-S-sulfanylcysteine + Adenylyl-[sulfur-carrier protein] + Reduced acceptor <=> AMP + Thiocarboxy-[sulfur-carrier protein] + [Enzyme]-cysteine + Acceptor (R07461, EC 2.8.1.4). Catalysed by tRNA uracil 4-sulfurtransferase: BTJ40_20885.
Step 3: New starting compound: Glycine => Iminoglycine. Glycine + Oxygen <=> Iminoglycine + Hydrogen peroxide (R07463, EC 1.4.3.19). Catalysed by glycine oxidase: thiO (BTJ40_16225).
Step 4: 1-Deoxy-D-xylulose 5-phosphate + Iminoglycine + Thiocarboxy-[sulfur-carrier protein] => 2-[(2R,5Z)-2-Carboxy-4-methylthiazol-5(2H)-ylidene]ethyl phosphate. 1-Deoxy-D-xylulose 5-phosphate + Iminoglycine + Thiocarboxy-[sulfur-carrier protein] <=> 2-[(2R,5Z)-2-Carboxy-4-methylthiazol-5(2H)-ylidene]ethyl phosphate + Sulfur-carrier protein + 2 H2O (R10247, EC 2.8.1.10). Catalysed by thiazole synthase: BTJ40_16215.
Step 5: 2-[(2R,5Z)-2-Carboxy-4-methylthiazol-5(2H)-ylidene]ethyl phosphate => 2-(2-Carboxy-4-methylthiazol-5-yl)ethyl phosphate. Reaction R09977. No gene is listed for this step.
Step 6: New starting compound: Aminoimidazole ribotide => 4-Amino-2-methyl-5-(phosphooxymethyl)pyrimidine. Aminoimidazole ribotide + S-Adenosyl-L-methionine <=> 4-Amino-2-methyl-5-(phosphooxymethyl)pyrimidine + 5'-Deoxyadenosine + L-Methionine + Formate + CO (R03472, EC 4.1.99.17). Catalysed by phosphomethylpyrimidine synthase: BTJ40_16230.
Step 7: 4-Amino-2-methyl-5-(phosphooxymethyl)pyrimidine => 4-Amino-5-hydroxymethyl-2-methylpyrimidine diphosphate. ATP + 4-Amino-2-methyl-5-(phosphooxymethyl)pyrimidine <=> ADP + 4-Amino-5-hydroxymethyl-2-methylpyrimidine diphosphate (R04509, EC 2.7.4.7). Catalysed by hydroxymethylpyrimidine/phosphomethylpyrimidine kinase: BTJ40_02475; hydroxymethylpyrimidine kinase / phosphomethylpyrimidine kinase / thiamine-phosphate diphosphorylase: BTJ40_16210.
Step 8: 4-Amino-5-hydroxymethyl-2-methylpyrimidine diphosphate + 2-(2-Carboxy-4-methylthiazol-5-yl)ethyl phosphate => Thiamin monophosphate. 4-Amino-5-hydroxymethyl-2-methylpyrimidine diphosphate + 2-(2-Carboxy-4-methylthiazol-5-yl)ethyl phosphate <=> Thiamin monophosphate + Diphosphate + CO2 (R10712, EC 2.5.1.3). Catalysed by hydroxymethylpyrimidine kinase / phosphomethylpyrimidine kinase / thiamine-phosphate diphosphorylase: BTJ40_16210.
Step 9: Thiamin monophosphate => Thiamin diphosphate. ATP + Thiamin monophosphate <=> ADP + Thiamin diphosphate (R00617, EC 2.7.4.16). Catalysed by thiamine-monophosphate kinase: thiL (BTJ40_19110).

Reaction sequence 18 (genes listed for only part of it):
Step 1: Malonyl-[acyl-carrier protein] => Malonyl-[acp] methyl ester. S-Adenosyl-L-methionine + Malonyl-[acyl-carrier protein] <=> S-Adenosyl-L-homocysteine + Malonyl-[acp] methyl ester (R09543, EC 2.1.1.197). Catalysed by malonyl-CoA O-methyltransferase: bioC (BTJ40_02040).
Step 2: Malonyl-[acp] methyl ester => 3-Ketoglutaryl-[acp] methyl ester. Malonyl-[acp] methyl ester + Malonyl-[acyl-carrier protein] <=> 3-Ketoglutaryl-[acp] methyl ester + CO2 + Acyl-carrier protein (R10115, EC 2.3.1.179, 2.3.1.41). Catalysed by 3-oxoacyl-[acyl-carrier-protein] synthase I: BTJ40_00450, BTJ40_02885; 3-oxoacyl-[acyl-carrier-protein] synthase II: BTJ40_00465, fabF (BTJ40_13345).
Step 3: 3-Ketoglutaryl-[acp] methyl ester => 3-Hydroxyglutaryl-[acp] methyl ester. 3-Ketoglutaryl-[acp] methyl ester + NADPH + H+ <=> 3-Hydroxyglutaryl-[acp] methyl ester + NADP+ (R10116, EC 1.1.1.100). Catalysed by 3-oxoacyl-[acyl-carrier protein] reductase: BTJ40_00460, BTJ40_05535, BTJ40_11790, fabG (BTJ40_13355).
Step 4: 3-Hydroxyglutaryl-[acp] methyl ester => Enoylglutaryl-[acp] methyl ester. 3-Hydroxyglutaryl-[acp] methyl ester <=> Enoylglutaryl-[acp] methyl ester + H2O (R10117, EC 4.2.1.59). Catalysed by 3-hydroxyacyl-[acyl-carrier-protein] dehydratase: fabZ (BTJ40_15835).
Step 5: Enoylglutaryl-[acp] methyl ester => Glutaryl-[acp] methyl ester. Reaction R10118. No gene is listed for this step.
Step 6: Glutaryl-[acp] methyl ester => 3-Ketopimeloyl-[acp] methyl ester. Glutaryl-[acp] methyl ester + Malonyl-[acyl-carrier protein] <=> 3-Ketopimeloyl-[acp] methyl ester + CO2 + Acyl-carrier protein (R10119, EC 2.3.1.179, 2.3.1.41). Catalysed by 3-oxoacyl-[acyl-carrier-protein] synthase I: BTJ40_00450, BTJ40_02885; 3-oxoacyl-[acyl-carrier-protein] synthase II: BTJ40_00465, fabF.
Step 7: 3-Ketopimeloyl-[acp] methyl ester => 3-Hydroxypimeloyl-[acp] methyl ester. 3-Ketopimeloyl-[acp] methyl ester + NADPH + H+ <=> 3-Hydroxypimeloyl-[acp] methyl ester + NADP+ (R10120, EC 1.1.1.100). Catalysed by 3-oxoacyl-[acyl-carrier protein] reductase: BTJ40_00460, BTJ40_05535, BTJ40_11790, fabG.
Step 8: 3-Hydroxypimeloyl-[acp] methyl ester => Enoylpimeloyl-[acp] methyl ester. 3-Hydroxypimeloyl-[acp] methyl ester <=> Enoylpimeloyl-[acp] methyl ester + H2O (R10121, EC 4.2.1.59). Catalysed by 3-hydroxyacyl-[acyl-carrier-protein] dehydratase: fabZ.
Step 9: Enoylpimeloyl-[acp] methyl ester => Pimeloyl-[acyl-carrier protein] methyl ester. Reaction R10122. No gene is listed for this step.
Step 10: Pimeloyl-[acyl-carrier protein] methyl ester => Pimeloyl-[acyl-carrier protein]. Reaction R09725. No gene is listed for this step.

Reaction sequence 19:
Step 1: L-Glutamine => Carbamoyl phosphate. 2 ATP + L-Glutamine + HCO3- + H2O <=> 2 ADP + Orthophosphate + L-Glutamate + Carbamoyl phosphate (R00575, EC 6.3.5.5). Catalysed by carbamoyl-phosphate synthase large subunit: carB (BTJ40_18395); carbamoyl-phosphate synthase small subunit: BTJ40_18400.
Step 2: Carbamoyl phosphate => N-Carbamoyl-L-aspartate. Carbamoyl phosphate + L-Aspartate <=> Orthophosphate + N-Carbamoyl-L-aspartate (R01397, EC 2.1.3.2). Catalysed by aspartate carbamoyltransferase catalytic subunit: BTJ40_04485.
Step 3: N-Carbamoyl-L-aspartate => (S)-Dihydroorotate. (S)-Dihydroorotate + H2O <=> N-Carbamoyl-L-aspartate (R01993, EC 3.5.2.3). Catalysed by dihydroorotase: BTJ40_05420.
Step 4: (S)-Dihydroorotate => Orotate. (S)-Dihydroorotate + Quinone <=> Orotate + Hydroquinone (R01868, EC 1.3.5.2). Catalysed by dihydroorotate dehydrogenase: BTJ40_14020.
Step 5: Orotate + 5-Phospho-alpha-D-ribose 1-diphosphate => Orotidine 5'-phosphate. Orotidine 5'-phosphate + Diphosphate <=> Orotate + 5-Phospho-alpha-D-ribose 1-diphosphate (R01870, EC 2.4.2.10). Catalysed by orotate phosphoribosyltransferase: BTJ40_21645.
Step 6: Orotidine 5'-phosphate => UMP. Orotidine 5'-phosphate <=> UMP + CO2 (R00965, EC 4.1.1.23). Catalysed by orotidine-5'-phosphate decarboxylase: BTJ40_14970.

Reaction sequence 20 (genes listed for only part of it):
Step 1: L-Tryptophan => L-Formylkynurenine. L-Tryptophan + Oxygen <=> L-Formylkynurenine (R00678, EC 1.13.11.11). Catalysed by tryptophan 2,3-dioxygenase: BTJ40_03300.
Step 2: L-Formylkynurenine => L-Kynurenine. L-Formylkynurenine + H2O <=> Formate + L-Kynurenine (R01959, EC 3.5.1.9). Catalysed by arylformamidase: BTJ40_06105.
Step 3: L-Kynurenine => 3-Hydroxy-L-kynurenine. Reaction R01960. No gene is listed for this step.
Step 4: 3-Hydroxy-L-kynurenine => 3-Hydroxyanthranilate. Reaction R02668. No gene is listed for this step.
Step 5: 3-Hydroxyanthranilate => 2-Amino-3-carboxymuconate semialdehyde. Reaction R02665. No gene is listed for this step.
Step 6: 2-Amino-3-carboxymuconate semialdehyde => Quinolinate. Quinolinate + H2O <=> 2-Amino-3-carboxymuconate semialdehyde (R04293). Non-enzymatic.
Step 7: Quinolinate => Nicotinate D-ribonucleotide. Reaction R03348 (BTJ40_05480), as in step 3 of reaction sequence 7.
Step 8: Nicotinate D-ribonucleotide => Deamino-NAD+. Reaction R03005 (BTJ40_17705), as in step 4 of reaction sequence 7.
Step 9: Deamino-NAD+ => NAD+. Reaction R00257 (BTJ40_03030), as in step 5 of reaction sequence 7.

Reaction sequence 21 (genes listed for only part of it):
Step 1: D-Glucose 1-phosphate => UDP-glucose. UTP + D-Glucose 1-phosphate <=> Diphosphate + UDP-glucose (R00289, EC 2.7.7.9). Catalysed by UTP--glucose-1-phosphate uridylyltransferase: galU (BTJ40_02895).
Step 2: UDP-glucose => UDP-glucuronate. UDP-glucose + H2O + 2 NAD+ <=> UDP-glucuronate + 2 NADH + 2 H+ (R00286, EC 1.1.1.22). Catalysed by UDPglucose 6-dehydrogenase: BTJ40_20020.
Step 3: UDP-glucuronate => beta-D-Glucuronoside. Reaction R01383. No gene is listed for this step.
Step 4: beta-D-Glucuronoside => D-Glucuronate. Reaction R01478. No gene is listed for this step.
Step 5: D-Glucuronate => L-Gulonate. Reaction R01481. No gene is listed for this step.
Step 6: L-Gulonate => L-Gulono-1,4-lactone. L-Gulono-1,4-lactone + H2O <=> L-Gulonate (R02933, EC 3.1.1.17). Catalysed by gluconolactonase: BTJ40_09340, BTJ40_10885.
Step 7: L-Gulono-1,4-lactone => Ascorbate. L-Gulono-1,4-lactone + Oxygen <=> L-xylo-Hexulonolactone + Hydrogen peroxide (R03184, EC 1.1.3.8). Catalysed by L-gulonolactone oxidase: BTJ40_09190. Then: Ascorbate <=> L-xylo-Hexulonolactone (R00647). Non-enzymatic. Alternatively: L-Gulono-1,4-lactone + Oxygen <=> Ascorbate + Hydrogen peroxide (R10053, EC 1.1.3.8). Catalysed by L-gulonolactone oxidase: BTJ40_09190.

Reaction sequence 22 (genes listed for only part of it):
Step 1: Tetrahydrofolate => 5,10-Methylenetetrahydrofolate. 5,10-Methylenetetrahydrofolate + Glycine + H2O <=> Tetrahydrofolate + L-Serine (R00945, EC 2.1.2.1). Catalysed by glycine hydroxymethyltransferase: glyA (BTJ40_19145).
Step 2: 5,10-Methylenetetrahydrofolate <=> 5,10-Methenyltetrahydrofolate. 5,10-Methylenetetrahydrofolate + NADP+ <=> 5,10-Methenyltetrahydrofolate + NADPH (R01220, EC 1.5.1.5). Catalysed by methylenetetrahydrofolate dehydrogenase (NADP+) / methenyltetrahydrofolate cyclohydrolase: BTJ40_14230.
Step 3: 5,10-Methenyltetrahydrofolate <=> 10-Formyltetrahydrofolate. 5,10-Methenyltetrahydrofolate + H2O <=> 10-Formyltetrahydrofolate + H+ (R01655, EC 3.5.4.9). Catalysed by methylenetetrahydrofolate dehydrogenase (NADP+) / methenyltetrahydrofolate cyclohydrolase: BTJ40_14230.
Step 4: 10-Formyltetrahydrofolate => Tetrahydrofolate. Reaction R00943. No gene is listed for this step.

Further reactions:
1,4-Dihydroxy-2-naphthoyl-CoA => 1,4-Dihydroxy-2-naphthoate. 1,4-Dihydroxy-2-naphthoyl-CoA + H2O <=> 1,4-Dihydroxy-2-naphthoate + CoA (R07262, EC 3.1.2.28). Catalysed by 1,4-dihydroxy-2-naphthoyl-CoA hydrolase: BTJ40_19595.
Hydrogenobyrinate a,c diamide => Cob(II)yrinate a,c diamide. Hydrogenobyrinate a,c diamide + Cobalt ion + ATP + H2O <=> Cob(II)yrinate a,c diamide + Orthophosphate + ADP + H+ (R05227, EC 6.6.1.2). Catalysed by cobaltochelatase CobN: BTJ40_08975.
Demethylmenaquinol => Menaquinol. Demethylmenaquinol + S-Adenosyl-L-methionine <=> Menaquinol + S-Adenosyl-L-homocysteine (R09736, EC 2.1.1.163). Catalysed by demethylmenaquinone methyltransferase / 2-methoxy-6-polyprenyl-1,4-benzoquinol methylase: BTJ40_21420.
Coproporphyrin III => Fe-coproporphyrin III. Fe-coproporphyrin III + 2 H+ <=> Coproporphyrin III + Fe2+ (R11329, EC 4.99.1.9). Catalysed by protoporphyrin/coproporphyrin ferrochelatase: BTJ40_15395.
Thiamin monophosphate => Thiamine. Thiamin monophosphate + H2O <=> Thiamine + Orthophosphate (R02135, EC 3.1.3.1). Catalysed by alkaline phosphatase: BTJ40_21430, BTJ40_21435.
3-Aminopropanal => beta-Alanine. 3-Aminopropanal + NAD+ + H2O <=> beta-Alanine + NADH + H+ (R00904, EC 1.2.1.3). Catalysed by aldehyde dehydrogenase (NAD+): BTJ40_05500, BTJ40_07440, BTJ40_18610.
8-Amino-7-(carboxyamino)nonanoate => Dethiobiotin. 8-Amino-7-(carboxyamino)nonanoate + ATP <=> Dethiobiotin + ADP + Orthophosphate (R12934, EC 6.3.3.3). Catalysed by dethiobiotin synthetase: bioD.
Chorismate => 4-Amino-4-deoxychorismate. Chorismate + L-Glutamine <=> 4-Amino-4-deoxychorismate + L-Glutamate (R01716, EC 2.6.1.85). Catalysed by para-aminobenzoate synthetase component I: pabB (BTJ40_13230).
4-Amino-4-deoxychorismate => 4-Aminobenzoate. 4-Amino-4-deoxychorismate <=> 4-Aminobenzoate + Pyruvate (R05553, EC 4.1.3.38). Catalysed by 4-amino-4-deoxychorismate lyase: BTJ40_13340.
Phylloquinone => Phylloquinol. Phylloquinone + NADH + H+ <=> Phylloquinol + NAD+ (R03816, EC 1.6.5.2). Catalysed by NAD(P)H dehydrogenase (quinone): BTJ40_07220, BTJ40_10045.
Heme => Heme O. Heme + H2O + trans,trans-Farnesyl diphosphate <=> Heme O + Diphosphate (R07411, EC 2.5.1.141). Catalysed by heme o synthase: BTJ40_00250.
Heme O => Heme A. Heme O + H2O + 2 Acceptor <=> Heme A + 2 Reduced acceptor (R07412, EC 1.17.99.9). Catalysed by heme a synthase: BTJ40_00245.
GTP => 7,8-Dihydroneopterin 3'-triphosphate. GTP + H2O <=> 7,8-Dihydroneopterin 3'-triphosphate + Formate (R00424, EC 3.5.4.16). Catalysed by GTP cyclohydrolase IA: folE.
4-Methyl-5-(2-phosphooxyethyl)thiazole + 4-Amino-5-hydroxymethyl-2-methylpyrimidine diphosphate => Thiamin monophosphate. 4-Amino-5-hydroxymethyl-2-methylpyrimidine diphosphate + 4-Methyl-5-(2-phosphooxyethyl)thiazole <=> Diphosphate + Thiamin monophosphate (R03223, EC 2.5.1.3). Catalysed by hydroxymethylpyrimidine kinase / phosphomethylpyrimidine kinase / thiamine-phosphate diphosphorylase: BTJ40_16210.
Menaquinone => Menaquinol. Menaquinone + H+ + NADH <=> Menaquinol + NAD+ (R02964, EC 1.6.5.2). Catalysed by NAD(P)H dehydrogenase (quinone): BTJ40_07220, BTJ40_10045.
NAD+ => NADP+. ATP + NAD+ <=> ADP + NADP+ (R00104, EC 2.7.1.23). Catalysed by NAD+ kinase: BTJ40_14135.
Dihydrofolate <=> Folate. Dihydrofolate + NAD+ <=> Folate + NADH + H+ (R02235, EC 1.5.1.3). Catalysed by dihydrofolate reductase: BTJ40_20110.
Folate => Tetrahydrofolate. Tetrahydrofolate + 2 NAD+ <=> Folate + 2 NADH + 2 H+ (R00937, EC 1.5.1.3). Catalysed by dihydrofolate reductase: BTJ40_20110.
Tetrahydrofolate <=> THF-L-glutamate. ATP + Tetrahydrofolate + L-Glutamate <=> ADP + Orthophosphate + THF-L-glutamate (R00942, EC 6.3.2.17). Catalysed by dihydrofolate synthase / folylpolyglutamate synthase: BTJ40_07160.
Folate => Tetrahydrofolate. Tetrahydrofolate + 2 NADP+ <=> Folate + 2 NADPH + 2 H+ (R00940, EC 1.5.1.3). Catalysed by dihydrofolate reductase: BTJ40_20110.
Dihydrofolate <=> Folate. Dihydrofolate + NADP+ <=> Folate + NADPH + H+ (R02236, EC 1.5.1.3). Catalysed by dihydrofolate reductase: BTJ40_20110.
4-Amino-5-hydroxymethyl-2-methylpyrimidine => 4-Amino-2-methyl-5-(phosphooxymethyl)pyrimidine. ATP + 4-Amino-5-hydroxymethyl-2-methylpyrimidine <=> ADP + 4-Amino-2-methyl-5-(phosphooxymethyl)pyrimidine (R03471, EC 2.7.1.49). Catalysed by hydroxymethylpyrimidine/phosphomethylpyrimidine kinase: BTJ40_02475; hydroxymethylpyrimidine kinase / phosphomethylpyrimidine kinase / thiamine-phosphate diphosphorylase: BTJ40_16210.
Enzyme N6-(dihydrolipoyl)lysine <=> Enzyme N6-(lipoyl)lysine. Enzyme N6-(dihydrolipoyl)lysine + NAD+ <=> Enzyme N6-(lipoyl)lysine + NADH + H+ (R07618, EC 1.8.1.4). Catalysed by dihydrolipoyl dehydrogenase: lpdA (BTJ40_16710).
L-Methionine => S-Adenosyl-L-methionine. Orthophosphate + Diphosphate + S-Adenosyl-L-methionine <=> ATP + L-Methionine + H2O (R00177, EC 2.5.1.6). Catalysed by S-adenosylmethionine synthetase: BTJ40_04470, BTJ40_21345.
Cob(I)alamin => Cobamide coenzyme. ATP + Cob(I)alamin <=> Triphosphate + Cobamide coenzyme (R01492, EC 2.5.1.17). Catalysed by cob(I)alamin adenosyltransferase: cobO.
Biopterin => Tetrahydrobiopterin. Tetrahydrobiopterin + 2 NADP+ <=> Biopterin + 2 NADPH + 2 H+ (R01812, EC 1.5.1.33). Catalysed by pteridine reductase: BTJ40_02250.
3-(4-Hydroxyphenyl)pyruvate => Homogentisate. 3-(4-Hydroxyphenyl)pyruvate + Oxygen <=> Homogentisate + CO2 (R02521, EC 1.13.11.27). Catalysed by 4-hydroxyphenylpyruvate dioxygenase: hppD (BTJ40_00605).
L-Cysteine => [Enzyme]-S-sulfanylcysteine. [Enzyme]-cysteine + L-Cysteine <=> [Enzyme]-S-sulfanylcysteine + L-Alanine (R07460, EC 2.8.1.7). Catalysed by cysteine desulfurase: BTJ40_04570.
Biopterin => 7,8-Dihydrobiopterin. 7,8-Dihydrobiopterin + NADP+ <=> Biopterin + NADPH + H+ (R12644, EC 1.5.1.33). Catalysed by pteridine reductase: BTJ40_02250.
7,8-Dihydrobiopterin => Tetrahydrobiopterin. Tetrahydrobiopterin + NADP+ <=> 7,8-Dihydrobiopterin + NADPH + H+ (R11765, EC 1.5.1.3, 1.5.1.33). Catalysed by dihydrofolate reductase: BTJ40_20110; pteridine reductase: BTJ40_02250.
THF-polyglutamate <=> THF-polyglutamate. ATP + THF-polyglutamate(n) + L-Glutamate <=> ADP + Orthophosphate + THF-polyglutamate(n+1) (R04241, EC 6.3.2.17). Catalysed by dihydrofolate synthase / folylpolyglutamate synthase: BTJ40_07160.

The pathway described above: Biosynthesis of cofactors - Microbulbifer sp. A4B17
KEGG pathway mii01240

Modules complete in this genome:
Tetrahydrofolate biosynthesis, GTP => THF (M00126)
Adenine ribonucleotide biosynthesis, IMP => ADP,ATP (M00049)
Pyrimidine ribonucleotide biosynthesis, UMP => UDP/UTP,CDP/CTP (M00052)
NAD biosynthesis, aspartate => quinolinate => NAD (M00115)
Ubiquinone biosynthesis, prokaryotes, chorismate (+ polyprenyl-PP) => ubiquinol (M00117)
Glutathione biosynthesis, glutamate => glutathione (M00118)
Pantothenate biosynthesis, valine/L-aspartate => pantothenate (M00119)
Coenzyme A biosynthesis, pantothenate => CoA (M00120)
Heme biosynthesis, plants and bacteria, glutamate => heme (M00121)
Biotin biosynthesis, pimeloyl-ACP/CoA => biotin (M00123)
Pyridoxal phosphate biosynthesis, erythrose-4P => pyridoxal-P (M00124)
Siroheme biosynthesis, glutamyl-tRNA => siroheme (M00846)
Lipoic acid biosynthesis, plants and bacteria, octanoyl-ACP => dihydrolipoyl-E2/H (M00881)
Molybdenum cofactor biosynthesis, GTP => molybdenum cofactor (M00880)
